Glycerophospholipid metabolism - Butyrate-producing bacterium SM4/1
KEGG pathway bprm00564
Organism: Butyrate-producing bacterium SM4/1 (Prokaryotes > Bacteria > Clostridia > unclassified Eubacteriales)
Derived from the reference map by orthology, which does not show that the pathway is active here.
Only part of this genome's gene assignments is listed here.
Class: Metabolism > Lipid metabolism

Reactions:
- 1-Acyl-sn-glycerol 3-phosphate => Phosphatidate. Phosphatidate + CoA <=> 1-Acyl-sn-glycerol 3-phosphate + Acyl-CoA (R02241, EC 2.3.1.51). Catalysed by 1-acyl-sn-glycerol-3-phosphate acyltransferase: CL3_16910.
- sn-Glycerol 3-phosphate <=> Glycerone phosphate. sn-Glycerol 3-phosphate + FAD <=> Glycerone phosphate + FADH2 (R00848, EC 1.1.5.3). Catalysed by glycerol-3-phosphate dehydrogenase: CL3_29070.
- CDP-diacylglycerol => Phosphatidylglycerophosphate. CDP-diacylglycerol + sn-Glycerol 3-phosphate <=> CMP + Phosphatidylglycerophosphate (R01801, EC 2.7.8.5). Catalysed by CDP-diacylglycerol---glycerol-3-phosphate 3-phosphatidyltransferase: CL3_32100.
